AGORA2 Klebsiella pneumoniae 1162281: Sulfur metabolism
Organism: Klebsiella pneumoniae 1162281
12 reactions and 25 genes.
Reactions are grouped by the subsystem they have in other AGORA2 strains.

1. S-Alkyl-L-cysteine S-oxide alkyl-sulfenate-lyase
   S-Alkyl-L-cysteine S-oxide <-> 2-aminoacrylic acid + Alkyl sulfenate  (cytoplasm)
   Genes: WP_004149836.1 or kp1162281_RS07250 or WP_019704986.1

2. thiol-containing-reductant:hydroperoxide oxidoreductase
   2 Aryl thiol + Hydroperoxide <-> H2O + alcohol + Oxidized thiol-containing reductant (R-S-S-R)  (cytoplasm)
   Genes: WP_002913805.1 or WP_002890386.1 or WP_002906030.1

3. 2-mercaptoethanesulfonate,acetoacetate:NADP+ oxidoreductase
   Acetoacetate + Coenzyme M + NADP+ <-> CO2 + NADPH + 2-(2-Oxopropylthio)ethanesulfonate  (cytoplasm)
   Genes: WP_002898019.1

4. S-Methyl-3-phospho-1-thio-D-glycerate phosphohydrolase
   H2O + S-Methyl-3-phospho-1-thio-D-glycerate <-> H+ + S-Methyl-1-thio-D-glycerate + phosphate  (cytoplasm)
   Genes: kp1162281_RS00530 or WP_004188345.1

5. Sulfate adenyltransferase, EC 2.7.7.4
   ATP + GTP + H2O + sulfate -> 5-adenylyl sulfate(2-) + GDP + phosphate + Diphosphate  (cytoplasm)
   Genes: (kp1162281_RS03475 or WP_002915160.1) and kp1162281_RS03480

6. Taurine dioxygenase, EC 1.14.11.17
   2-Oxoglutarate + O2 + Taurine -> Aminoacetaldehyde + CO2 + H+ + Sulfite + Succinate  (cytoplasm)
   Genes: kp1162281_RS12480

7. sulfite reductase (NADPH2), EC 1.8.1.2
   5 H+ + 3 NADPH + Sulfite -> 3 H2O + Hydrogen sulfide + 3 NADP+  (cytoplasm)
   Genes: 1037908.3.670_15.peg or 1037908.3.671_14.peg

8. Thiosulfate thiol sulfurtransferase
   2 Reduced glutathione + thiosulfate(2-) <-> Oxidized glutathione + Hydrogen sulfide + Sulfite  (cytoplasm)
   Genes: WP_002908867.1

9. Thiosulfate Sulfurtransferase, EC 2.8.1.1
   hydrogen cyanide + thiosulfate(2-) <-> H+ + Sulfite + thiocyanate  (cytoplasm)
   Genes: kp1162281_RS00710

10. FMN-dependent monooxygenase taurine
   Reduced FMN + O2 + Taurine -> Aminoacetaldehyde + FMN + H2O + H+ + Sulfite  (cytoplasm)
   Genes: WP_004191115.1 or kp1162281_RS22290 or kp1162281_RS00120 or kp1162281_RS03290 or WP_004891250.1 or WP_002915347.1

11. AMP,sulfite:thioredoxin-disulfide oxidoreductase(adenosine-5-phosphosulfate-forming), EC 1.8.4.10
   H2O + Phosphoadenosine phosphosulfate + Reduced thioredoxin -> AMP + 2 H+ + phosphate + Sulfite + Oxidized thioredoxin  (cytoplasm)
   Genes: kp1162281_RS03460 and unknown gene

12. Thioredoxin reductase (EC 1.8.1.9)
   H+ + NADPH + Oxidized thioredoxin <-> NADP+ + Reduced thioredoxin  (cytoplasm)
   Genes: kp1162281_RS00895